Cardiolipin Biosynthesis CL(15:0/16:1(9Z)/16:1(9Z)/18:3(9Z,12Z,15Z)) (SMP0097865, PW098888)

Organism: Drosophila melanogaster
Category: Metabolic

Description
Cardiolipin (CL) is an important component of the inner mitochondrial membrane where it constitutes about 20% of the total lipid composition. It is essential for the optimal function of numerous enzymes that are involved in mitochondrial energy metabolism (Wikipedia). Cardiolipin biosynthesis occurs mainly in the mitochondria, but there also exists an alternative synthesis route for CDP-diacylglycerol that takes place in the endoplasmic reticulum. This second route may supplement this pathway. All membrane-localized enzymes are coloured dark green in the image. First, dihydroxyacetone phosphate (or glycerone phosphate) from glycolysis is used by the cytosolic enzyme glycerol-3-phosphate dehydrogenase [NAD(+)] to synthesize sn-glycerol 3-phosphate. Second, the mitochondrial outer membrane enzyme glycerol-3-phosphate acyltransferase esterifies an acyl-group to the sn-1 position of sn-glycerol 3-phosphate to form 1-acyl-sn-glycerol 3-phosphate (lysophosphatidic acid or LPA). Third, the enzyme 1-acyl-sn-glycerol-3-phosphate acyltransferase converts LPA into phosphatidic acid (PA or 1,2-diacyl-sn-glycerol 3-phosphate) by esterifying an acyl-group to the sn-2 position of the glycerol backbone. PA is then transferred to the inner mitochondrial membrane to continue cardiolipin synthesis. Fourth, magnesium-dependent phosphatidate cytidylyltransferase catalyzes the conversion of PA into CDP-diacylglycerol. Fifth, CDP-diacylglycerol--glycerol-3-phosphate 3-phosphatidyltransferase synthesizes phosphatidylglycerophosphate (PGP). Sixth, phosphatidylglycerophosphatase and protein-tyrosine phosphatase dephosphorylates PGP to form phosphatidylglycerol (PG). Last, cardiolipin synthase catalyzes the synthesis of cardiolipin by transferring a phosphatidyl group from a second CDP-diacylglycerol to PG. It requires a divalent metal cation cofactor.

Proteins
Phosphatidate cytidylyltransferase (CdsA-RA, B6IDT4); BcDNA.GH07066 (mino, Q9Y137); 1-acyl-sn-glycerol-3-phosphate acyltransferase (Agpat1, Q9VYJ4); Glycerol-3-phosphate dehydrogenase [NAD(+)], cytoplasmic (Gpdh, Q9VML0); CDP-diacylglycerol--glycerol-3-phosphate 3-phosphatidyltransferase (PL D, Q9VE36); Phosphatidylglycerophosphatase and protein-tyrosine phosphatase 1 (PTPMT1, Q9VCI6); Probable cardiolipin synthase (CMP-forming) (CLS, Q9VBN4)

Metabolites
CDP-DG(15:0/16:1(9Z)); CDP-DG(16:1(9Z)/18:3(9Z,12Z,15Z)); CL(15:0/16:1(9Z)/16:1(9Z)/18:3(9Z,12Z,15Z)); Coenzyme A; Cytidine monophosphate; Cytidine triphosphate; Dihydroxyacetone phosphate; Glycerol 3-phosphate; Hydrogen Ion; LPA(15:0/0:0); NAD; NADH; PA(15:0/16:1(9Z)); PG(15:0/16:1(9Z)); PGP(15:0/16:1(9Z)); Palmitoleyl-CoA; Pentadecanoyl-CoA; Phosphate; Pyrophosphate; Water

Steps
1. NADH + Dihydroxyacetone phosphate + Hydrogen Ion => NAD + Glycerol 3-phosphate; enzyme: Glycerol-3-phosphate dehydrogenase [NAD(+)], cytoplasmic (Gpdh)
2. Pentadecanoyl-CoA + Glycerol 3-phosphate => Coenzyme A + LPA(15:0/0:0); enzyme: BcDNA.GH07066 (mino)
3. LPA(15:0/0:0) + Palmitoleyl-CoA => Coenzyme A + PA(15:0/16:1(9Z)); enzyme: 1-acyl-sn-glycerol-3-phosphate acyltransferase (Agpat1)
4. Transport: PA(15:0/16:1(9Z)) [Mitochondrial Outer Membrane] => PA(15:0/16:1(9Z)) [Mitochondrial Inner Membrane]
5. Cytidine triphosphate + PA(15:0/16:1(9Z)) => CDP-DG(15:0/16:1(9Z)) + Pyrophosphate; enzyme: Phosphatidate cytidylyltransferase (CdsA-RA); EC 2.7.7.41
6. CDP-DG(15:0/16:1(9Z)) + Glycerol 3-phosphate => Cytidine monophosphate + PGP(15:0/16:1(9Z)); enzyme: CDP-diacylglycerol--glycerol-3-phosphate 3-phosphatidyltransferase (PL D); EC 2.7.8.5
7. Water + PGP(15:0/16:1(9Z)) => PG(15:0/16:1(9Z)) + Phosphate; enzyme: Phosphatidylglycerophosphatase and protein-tyrosine phosphatase 1 (PTPMT1)
8. PG(15:0/16:1(9Z)) + CDP-DG(16:1(9Z)/18:3(9Z,12Z,15Z)) => Cytidine monophosphate + CL(15:0/16:1(9Z)/16:1(9Z)/18:3(9Z,12Z,15Z)); enzyme: Probable cardiolipin synthase (CMP-forming) (CLS)

Linked pathways
Glycolysis via Dihydroxyacetone phosphate